Pathway: beta-Lactam resistance - Agrobacterium tumefaciens Ach5
KEGG pathway atf01501
Organism: Agrobacterium tumefaciens Ach5 (Prokaryotes > Bacteria > Alphaproteobacteria > Agrobacterium)
Projected from a reference pathway through KEGG orthologs, so not all of it need apply to this organism.
Class: Human Diseases > Drug resistance: antimicrobial

Interactions and regulation (reference wiring, genes placed by orthology):
  Key: -> activation, -| inhibition, => induced expression, =| repressed expression, --- binding, -+- dissociation, ..> indirect effect, -/- lost interaction, ... state change.
  UDPMurNAc(oyl-L-Ala-D-gamma-Glu-L-Lys-D-Ala-D-Ala) -| ampR
  ampR =| ampC
  Ach5_16380 [nagZ] -| ampR (indirect effect)
  acrR =| nolF/Ach5_24370 [acrA]/Ach5_49540 [acrA]; Ach5_24380 [acrB]/Ach5_49550 [acrB]
  ampC -| beta-Lactam antibiotics
  beta-Lactam antibiotics -| mrcA/pbpC; ftsI/Ach5_09850 [ftsI]; the complex of Ach5_24380 [acrB]/Ach5_49550 [acrB] + nolF/Ach5_24370 [acrA]/Ach5_49540 [acrA]
  beta-Lactam antibiotics -> Ach5_40120 [oppA] group (Ach5_40120 [oppA], Ach5_40110 [oppB], Ach5_40100 [oppC], Ach5_40090 [oppF]) (indirect effect)
  Ach5_40120 [oppA] group -> Ach5_16380 [nagZ] (indirect effect)
  oxa -| beta-Lactam antibiotics
  penP -| beta-Lactam antibiotics

Genes:
  Ach5_16380: glycosyl hydrolase [K01207; EC 3.2.1.52]
  ampR (Ach5_29110): LysR family transcriptional regulator [K17850]
  ampC (Ach5_29100): beta-lactamase [K01467; EC 3.5.2.6]
  Ach5_40120: oligopeptide ABC transporter substrate-binding protein [K15580]
  Ach5_40110: oligopeptide ABC transporter permease [K15581]
  Ach5_40100: oligopeptide ABC transporter permease [K15582]
  Ach5_40090: microcin ABC transporter ATP-binding protein [K10823]
  penP (Ach5_32280): beta-lactamase [K17836; EC 3.5.2.6]
  acrR (Ach5_49520): TetR family transcriptional regulator [K18135]
  Ach5_24370: RND multidrug efflux membrane permease [K03585]
  Ach5_49540: hemolysin D [K03585]
  nolF (Ach5_43510): nolF secretion protein [K03585]
  Ach5_24380: multidrug transporter [K18138]
  Ach5_49550: multidrug transporter [K18138]
  adeS (Ach5_37710): two-component system, OmpR family, sensor histidine kinase AdeS [K18143; EC 2.7.13.3]
  adeR (Ach5_37720): two-component system, OmpR family, response regulator AdeR [K18144]
  mrcA (Ach5_08510): penicillin-binding protein 1A [K05366; EC 2.4.99.28, 3.4.16.4]
  mrcA (Ach5_47060): penicillin-binding protein 1A [K05366; EC 2.4.99.28, 3.4.16.4]
  pbpC (Ach5_00930): penicillin-binding protein [K05366; EC 2.4.99.28, 3.4.16.4]
  mrcA (Ach5_12390): penicillin-binding protein 1A [K05366; EC 2.4.99.28, 3.4.16.4]
  ftsI (Ach5_47070): cell division protein FtsI [K03587; EC 3.4.16.4]
  Ach5_09850: cell division protein [K03587; EC 3.4.16.4]
  ftsI (Ach5_19890): cell division protein FtsI [K03587; EC 3.4.16.4]
  oxa (Ach5_08530): beta-lactamase class D [K17838; EC 3.5.2.6]
